D-Alanine metabolism in Megasphaera elsdenii (metagenomic species pangenome msp_0501)
Subsystem of Gut microbiome atlas model msp_0501, a genome-scale metabolic model of Megasphaera elsdenii (metagenomic species pangenome msp_0501). It holds 3 reactions.
The model file names no subsystems; reactions are grouped by the subsystem or pathway that their identifiers have in BiGG, VMH, KEGG or MetaCyc, so a group may be only a fragment of its pathway.

reaction | equation | compartment | EC | gene rule | PMID
rxn00283: L-Alanine racemase | L-Alanine <=> D-Alanine | cytosol | 5.1.1.1 | - | -
rxn00849: D-Alanine:2-oxoglutarate aminotransferase | 2-Oxoglutarate + D-Alanine <=> Pyruvate + D-Glutamate | cytosol | 2.6.1.21 | - | -
rxn00851: D-AlanineD-Alanine ligase (ADP-forming) | ATP + 2 D-Alanine => ADP + Phosphate + H+ + Ala-Ala | cytosol | 6.3.2.4 | - | -